One subsystem of Shigella dysenteriae Sd197_GCF_000012005.1.seed (wupeng1998/PEAR), a genome-scale metabolic model of Shigella dysenteriae Sd197: 23 reactions and 28 genes.
The model file names no subsystems; reactions are grouped by the subsystem or pathway that their identifiers have in BiGG, VMH, KEGG or MetaCyc, so a group may be only a fragment of its pathway.

reaction | equation | compartment | EC | gene rule | PMID
ATP:L-aspartate 4-phosphotransferase | ATP + L-Aspartate <=> ADP + 4-Phospho-L-aspartate | cytosol | 2.7.2.4 | WP_000110793.1 or WP_001290339.1 or WP_005021004.1 | -
L-Aspartate-4-semialdehyde:NADP+ oxidoreductase (phosphorylating) | NADPH + H+ + 4-Phospho-L-aspartate => NADP + Phosphate + L-Aspartate4-semialdehyde | cytosol | 1.2.1.11 | WP_000799963.1 | -
L-Homoserine:NAD+ oxidoreductase | NAD + L-Homoserine <=> NADH + H+ + L-Aspartate4-semialdehyde | cytosol | 1.1.1.3 | WP_000110793.1 or WP_005021004.1 | -
L-Homoserine:NADP+ oxidoreductase | NADP + L-Homoserine <=> NADPH + H+ + L-Aspartate4-semialdehyde | cytosol | 1.1.1.3 | WP_000110793.1 or WP_005021004.1 | -
ATP:L-homoserine O-phosphotransferase | ATP + L-Homoserine => ADP + H+ + O-Phospho-L-homoserine | cytosol | 2.7.1.39 | WP_000241660.1 | -
O-phospho-L-homoserine phosphate-lyase (adding water;L-threonine-forming) | H2O + O-Phospho-L-homoserine => Phosphate + L-Threonine | cytosol | 4.2.3.1, 4.2.99.2 | thrC [WP_000781063.1] | -
L-threonine ammonia-lyase (2-oxobutanoate-forming) | L-Threonine => NH3 + 2-Oxobutyrate | cytosol | 4.3.1.19 | WP_000548347.1 or WP_000785597.1 | -
L-Threonine:NAD+ oxidoreductase | NAD + L-Threonine <=> NADH + H+ + L-2-Amino-acetoacetate | cytosol | 1.1.1.103 | WP_000646020.1 | -
L-threonine acetaldehyde-lyase (glycine-forming) | L-Threonine <=> Glycine + Acetaldehyde | cytosol | 4.1.2.5 | WP_000566392.1 | -
5,10-Methylenetetrahydrofolate:glycine hydroxymethyltransferase | H2O + Glycine + 5-10-Methylenetetrahydrofolate <=> L-Serine + Tetrahydrofolate | cytosol | 2.1.2.1 | WP_000919174.1 | -
L-serine ammonia-lyase | L-Serine => NH3 + Pyruvate | cytosol | 4.2.1.13, 4.3.1.17, 4.3.1.19 | WP_000548347.1 or WP_000785597.1 or ((WP_000622097.1 or WP_000626418.1 or WP_000624284.1) and (WP_000622097.1 or WP_000626418.1 or WP_000624284.1)) | -
L-serine hydro-lyase [adding 1-C-(indol-3-yl)glycerol 3-phosphate; L-tryptophan and glyceraldehyde-3-phosphate-forming] | L-Serine + Indoleglycerol phosphate => H2O + L-Tryptophan + Glyceraldehyde3-phosphate | cytosol | 4.2.1.20 | trpB [WP_000209513.1] and WP_000443088.1 | -
S-aminomethyldihydrolipoylprotein:(6S)-tetrahydrofolate aminomethyltransferase (ammonia-forming) | Tetrahydrofolate + S-Aminomethyldihydrolipoylprotein => NH3 + 5-10-Methylenetetrahydrofolate + Dihydrolipolprotein | cytosol | 2.1.2.10 | WP_001307993.1 and WP_000068707.1 | -
dihydrolipoylprotein:NAD+ oxidoreductase | NAD + Dihydrolipolprotein <=> NADH + H+ + Lipoylprotein | cytosol | 1.8.1.4 | WP_000102483.1 | -
glycine:lipoylprotein oxidoreductase (decarboxylating and acceptor-aminomethylating) | Glycine + H+ + Lipoylprotein => CO2 + S-Aminomethyldihydrolipoylprotein | cytosol | 1.4.4.2 | WP_000195016.1 | -
L-Allothreonine acetaldehyde-lyase | L-Allothreonine <=> Glycine + Acetaldehyde | cytosol | 4.1.2.48, 4.1.2.49, 4.1.2.5 | WP_000566392.1 | -
Acetyl-CoA:glycine C-acetyltransferase | Acetyl-CoA + Glycine => CoA + L-2-Amino-acetoacetate | cytosol | 2.3.1.29 | WP_001213843.1 | -
O-phospho-L-serine phosphohydrolase | H2O + phosphoserine => Phosphate + L-Serine | cytosol | 3.1.3.3 | WP_001132954.1 | -
3-Phospho-D-glycerate:NAD+ 2-oxidoreductase | NAD + 3-Phosphoglycerate <=> NADH + H+ + 3-Phosphonooxypyruvate | cytosol | 1.1.1.95 | WP_001151609.1 | -
3-Phosphoserine:2-oxoglutarate aminotransferase | 2-Oxoglutarate + phosphoserine <=> L-Glutamate + 3-Phosphonooxypyruvate | cytosol | 2.6.1.52 | WP_000057128.1 | -
D-serine ammonia-lyase | D-Serine => NH3 + Pyruvate | cytosol | 4.3.1.18 | WP_000427356.1 | -
D-Glycerate:NAD+ 2-oxidoreductase | NAD + Glycerate <=> NADH + H+ + Hydroxypyruvate | cytosol | 1.1.1.26, 1.1.1.29, 1.1.1.81 | WP_000351336.1 | -
choline dehydrogenase | NAD + Choline <=> NADH + H+ + Betaine aldehyde | cytosol | 1.1.1.1 | adhE [WP_000301651.1] or WP_005016196.1 | -

Genes: WP_000548347.1, WP_000785597.1, WP_000622097.1, WP_000626418.1, WP_000624284.1, WP_000102483.1, WP_000110793.1, WP_001290339.1, WP_005021004.1, WP_000919174.1, WP_000799963.1, WP_000241660.1, WP_001132954.1, thrC, WP_000195016.1, WP_001151609.1, WP_001307993.1, WP_000068707.1, WP_000646020.1, WP_000427356.1, WP_000566392.1, WP_000351336.1, adhE, WP_005016196.1, trpB, WP_000443088.1, WP_001213843.1, WP_000057128.1

Subsystem: Glycine, serine and threonine metabolism